# Ribosome - Flavobacterium sp. YJ01
KEGG pathway fly03010
Organism: Flavobacterium sp. YJ01 (Prokaryotes > Bacteria > Bacteroidota > Flavobacterium)
Genes are placed on KEGG's reference pathway by orthology. The organism may not use every step.
Only part of this genome's gene assignments is listed here.
Class: Genetic Information Processing > Translation

Genes
rplJ (P0R33_07990): large subunit ribosomal protein L10 [K02864]
rplK (P0R33_08000): large subunit ribosomal protein L11 [K02867]
rplN (P0R33_15490): large subunit ribosomal protein L14 [K02874]
rplO (P0R33_15535): large subunit ribosomal protein L15 [K02876]
rplP (P0R33_15475): large subunit ribosomal protein L16 [K02878]
rplR (P0R33_15520): large subunit ribosomal protein L18 [K02881]
rplT (P0R33_17130): large subunit ribosomal protein L20 [K02887]
rplW (P0R33_15450): large subunit ribosomal protein L23 [K02892]
rplX (P0R33_15495): large subunit ribosomal protein L24 [K02895]
rpmB (P0R33_17580): large subunit ribosomal protein L28 [K02902]
rpmC (P0R33_15480): large subunit ribosomal protein L29 [K02904]
rplC (P0R33_15440): large subunit ribosomal protein L3 [K02906]
rpmD (P0R33_15530): large subunit ribosomal protein L30 [K02907]
rpmG (P0R33_17585): large subunit ribosomal protein L33 [K02913]
rpmH (P0R33_16760): 50S ribosomal protein L34 [K02914]
ykgO (P0R33_15550): large subunit ribosomal protein L36 [K02919]
rplE (P0R33_15500): large subunit ribosomal protein L5 [K02931]
rplI (P0R33_02915): large subunit ribosomal protein L9 [K02939]
rpsA (P0R33_23100): small subunit ribosomal protein S1 [K02945]
rpsL (P0R33_15420): small subunit ribosomal protein S12 [K02950]
rpsN (P0R33_15505): small subunit ribosomal protein S14 [K02954]
rpsQ (P0R33_15485): small subunit ribosomal protein S17 [K02961]
rpsR (P0R33_02920): small subunit ribosomal protein S18 [K02963]
rpsS (P0R33_15460): small subunit ribosomal protein S19 [K02965]
rpsB (P0R33_09740): small subunit ribosomal protein S2 [K02967]
rpsU (P0R33_08050): small subunit ribosomal protein S21 [K02970]
rpsD (P0R33_15565): small subunit ribosomal protein S4 [K02986]
rpsE (P0R33_15525): small subunit ribosomal protein S5 [K02988]
rpsF (P0R33_02925): small subunit ribosomal protein S6 [K02990]
rpsG (P0R33_15425): small subunit ribosomal protein S7 [K02992]
rpsH (P0R33_15510): small subunit ribosomal protein S8 [K02994]
rpsI (P0R33_09735): small subunit ribosomal protein S9 [K02996]
